One subsystem of AGORA2 Bacillus thuringiensis serovar pondicheriensis BGSC 4BA1, a genome-scale metabolic model of Bacillus thuringiensis serovar pondicheriensis BGSC 4BA1, version 2.01: 190 reactions and 40 genes (part 2 of 2).

94. anteisoheptadecanoyl-phosphatidic acid phosphatase, EC 3.1.3.4
   Water + 1,2-dianteisoheptadecanoyl-sn-glycerol 3-phosphate (14-methyl-hexadecanoyl, anteiso-C17) → 1,2-Dianteisoheptadecanoyl-sn-glycerol + hydrogenphosphate  (cytosol)

95. anteisoheptadecanoyl-UDP-glucosyltransferase (monoglucosyl)
   1,2-Dianteisoheptadecanoyl-sn-glycerol + UDPglucose ⇌ proton + Monoglucosyl-1,2 dianteisoheptadecanoylglycerol + UDP  (cytosol)
   Genes: BTHUR0010_RS02340

96. anteisoheptadecanoyl-UDP-glucosyltransferase (diglucosyl)
   Monoglucosyl-1,2 dianteisoheptadecanoylglycerol + UDPglucose ⇌ Diglucosyl-1,2 dianteisoheptadecanoylglycerol + proton + UDP  (cytosol)
   Genes: BTHUR0010_RS02340

97. anteisoheptadecanoyl-Diacylglycerol kinase, EC 2.7.1.107
   1,2-Dianteisoheptadecanoyl-sn-glycerol + ATP → ADP + proton + 1,2-dianteisoheptadecanoyl-sn-glycerol 3-phosphate (14-methyl-hexadecanoyl, anteiso-C17)  (cytosol)
   Genes: BTHUR0010_RS20835

98. isotetradecanoyl-glycerol-3-phosphate O-acyltransferase, EC 2.3.1.15
   Glycerol 3-phosphate + proton + fa1coa,Iso-C14:0 CoA Isotetradecanoyl-CoA → 1-isotetradecanoyl-sn-glycerol 3-phosphate (12-methyl-tridecanoyl, iso-C14) + Coenzyme A  (cytosol)
   Genes: BTHUR0010_RS18545 and BTHUR0010_RS17485

99. isotetradecanoyl-1-acylglycerol-3-phosphate O-acyltransferase, EC 2.3.1.51
   1-isotetradecanoyl-sn-glycerol 3-phosphate (12-methyl-tridecanoyl, iso-C14) + fa1coa,Iso-C14:0 CoA Isotetradecanoyl-CoA → Coenzyme A + proton + 1,2-diisotetradecanoyl-sn-glycerol 3-phosphate (12-methyl-tridecanoyl, iso-C14)  (cytosol)
   Genes: BTHUR0010_RS10650 or BTHUR0010_RS01035

100. isotetradecanoyl-phosphatidate cytidylyltransferase, EC 2.7.7.41
   CTP + proton + 1,2-diisotetradecanoyl-sn-glycerol 3-phosphate (12-methyl-tridecanoyl, iso-C14) → CDP-1,2-diisotetradecanoylglycerol (12-methyl-tridecanoyl, iso-C14) + Diphosphate  (cytosol)
   Genes: BTHUR0010_RS18390

101. isotetradecanoyl-CDPdiacylglycerolsn-glycerol-3-phosphate 3-phosphatidyltransferase, EC 2.7.8.5
   CDP-1,2-diisotetradecanoylglycerol (12-methyl-tridecanoyl, iso-C14) + Glycerol 3-phosphate → CMP + proton + Phosphatidylglycerophosphate (12-methyltridecanoyl, iso-C14)  (cytosol)
   Genes: BTHUR0010_RS18190

102. isotetradecanoyl-Phosphatidylglycerophosphate phosphohydrolase, EC 3.1.3.27
   Water + Phosphatidylglycerophosphate (12-methyltridecanoyl, iso-C14) → Phosphatidylglycerol (12-methyltridecanoyl, iso-C14) + hydrogenphosphate  (cytosol)
   Genes: BTHUR0010_RS06135 or BTHUR0010_RS10985 or BTHUR0010_RS23200

103. isotetradecanoyl-CDPdiacylglycerol-serine O-phosphatidyltransferase, EC 2.7.8.8
   CDP-1,2-diisotetradecanoylglycerol (12-methyl-tridecanoyl, iso-C14) + L-serine → CMP + proton + Phosphatidylserine (12-methyl-tridecanoyl, iso-C14)  (cytosol)
   Genes: BTHUR0010_RS04570 or BTHUR0010_RS06785

104. isotetradecanoyl-phosphatidylserine decarboxylase, EC 4.1.1.65
   proton + Phosphatidylserine (12-methyl-tridecanoyl, iso-C14) → Carbon dioxide + Phosphatidylethanolamine (12-methyl-tridecanoyl, iso-C14)  (cytosol)
   Genes: BTHUR0010_RS21025

105. isopentadecanoyl-glycerol-3-phosphate O-acyltransferase, EC 2.3.1.15
   Glycerol 3-phosphate + proton + fa3coa,Iso-C15:0 CoA Isopentadecanoyl-CoA → 1-isopentadecanoyl-sn-glycerol 3-phosphate (13-methyl-tetradecanoyl, iso-C15) + Coenzyme A  (cytosol)
   Genes: BTHUR0010_RS17485 and BTHUR0010_RS18545

106. isopentadecanoyl-1-acylglycerol-3-phosphate O-acyltransferase, EC 2.3.1.51
   1-isopentadecanoyl-sn-glycerol 3-phosphate (13-methyl-tetradecanoyl, iso-C15) + fa3coa,Iso-C15:0 CoA Isopentadecanoyl-CoA → Coenzyme A + proton + 1,2-diisopentadecanoyl-sn-glycerol 3-phosphate (13-methyl-tetradecanoyl, iso-C15)  (cytosol)
   Genes: BTHUR0010_RS10650 or BTHUR0010_RS01035

107. isopentadecanoyl-phosphatidate cytidylyltransferase, EC 2.7.7.41
   CTP + proton + 1,2-diisopentadecanoyl-sn-glycerol 3-phosphate (13-methyl-tetradecanoyl, iso-C15) → CDP-1,2-diisopentadecanoylglycerol (13-methyl-tetradecanoyl, iso-C15) + Diphosphate  (cytosol)
   Genes: BTHUR0010_RS18390

108. isopentadecanoyl-CDPdiacylglycerolsn-glycerol-3-phosphate 3-phosphatidyltransferase, EC 2.7.8.5
   CDP-1,2-diisopentadecanoylglycerol (13-methyl-tetradecanoyl, iso-C15) + Glycerol 3-phosphate → CMP + proton + Phosphatidylglycerophosphate (13-methyltetradecanoyl, iso-C15)  (cytosol)
   Genes: BTHUR0010_RS18190

109. isopentadecanoyl-Phosphatidylglycerophosphate phosphohydrolase, EC 3.1.3.27
   Water + Phosphatidylglycerophosphate (13-methyltetradecanoyl, iso-C15) → Phosphatidylglycerol (13-methyltetradecanoyl, iso-C15) + hydrogenphosphate  (cytosol)
   Genes: BTHUR0010_RS06135 or BTHUR0010_RS10985 or BTHUR0010_RS23200

110. isopentadecanoyl-CDPdiacylglycerol-serine O-phosphatidyltransferase, EC 2.7.8.8
   CDP-1,2-diisopentadecanoylglycerol (13-methyl-tetradecanoyl, iso-C15) + L-serine → CMP + proton + Phosphatidylserine (13-methyl-tetradecanoyl, iso-C15)  (cytosol)
   Genes: BTHUR0010_RS06785 or BTHUR0010_RS04570

111. isopentadecanoyl-phosphatidylserine decarboxylase, EC 4.1.1.65
   proton + Phosphatidylserine (13-methyl-tetradecanoyl, iso-C15) → Carbon dioxide + Phosphatidylethanolamine (13-methyl-tetradecanoyl, iso-C15)  (cytosol)
   Genes: BTHUR0010_RS21025

112. isohexadecanoyl-glycerol-3-phosphate O-acyltransferase, EC 2.3.1.15
   Glycerol 3-phosphate + proton + fa6coa,Iso-C16:0 CoA Isohexadecanoyl-CoA → 1-isohexadecanoyl-sn-glycerol 3-phosphate (14-methyl-pentadecanoyl, iso-C16) + Coenzyme A  (cytosol)
   Genes: BTHUR0010_RS18545 and BTHUR0010_RS17485

113. isohexadecanoyl-1-acylglycerol-3-phosphate O-acyltransferase, EC 2.3.1.51
   1-isohexadecanoyl-sn-glycerol 3-phosphate (14-methyl-pentadecanoyl, iso-C16) + fa6coa,Iso-C16:0 CoA Isohexadecanoyl-CoA → Coenzyme A + proton + 1,2-diisohexadecanoyl-sn-glycerol 3-phosphate (14-methyl-pentadecanoyl, iso-C16)  (cytosol)
   Genes: BTHUR0010_RS01035 or BTHUR0010_RS10650

114. isohexadecanoyl-phosphatidate cytidylyltransferase, EC 2.7.7.41
   CTP + proton + 1,2-diisohexadecanoyl-sn-glycerol 3-phosphate (14-methyl-pentadecanoyl, iso-C16) → CDP-1,2-diisohexadecanoylglycerol (14-methyl-pentadecanoyl, iso-C16) + Diphosphate  (cytosol)
   Genes: BTHUR0010_RS18390

115. isohexadecanoyl-CDPdiacylglycerolsn-glycerol-3-phosphate 3-phosphatidyltransferase, EC 2.7.8.5
   CDP-1,2-diisohexadecanoylglycerol (14-methyl-pentadecanoyl, iso-C16) + Glycerol 3-phosphate → CMP + proton + Phosphatidylglycerophosphate (14-methylpentadecanoyl, iso-C16)  (cytosol)
   Genes: BTHUR0010_RS18190

116. isohexadecanoyl-Phosphatidylglycerophosphate phosphohydrolase, EC 3.1.3.27
   Water + Phosphatidylglycerophosphate (14-methylpentadecanoyl, iso-C16) → Phosphatidylglycerol (14-methylpentadecanoyl, iso-C16) + hydrogenphosphate  (cytosol)
   Genes: BTHUR0010_RS06135 or BTHUR0010_RS23200 or BTHUR0010_RS10985

117. isohexadecanoyl-CDPdiacylglycerol-serine O-phosphatidyltransferase, EC 2.7.8.8
   CDP-1,2-diisohexadecanoylglycerol (14-methyl-pentadecanoyl, iso-C16) + L-serine → CMP + proton + Phosphatidylserine (14-methyl-pentadecanoyl, iso-C16)  (cytosol)
   Genes: BTHUR0010_RS04570 or BTHUR0010_RS06785

118. isohexadecanoyl-phosphatidylserine decarboxylase, EC 4.1.1.65
   proton + Phosphatidylserine (14-methyl-pentadecanoyl, iso-C16) → Carbon dioxide + Phosphatidylethanolamine (14-methyl-pentadecanoyl, iso-C16)  (cytosol)
   Genes: BTHUR0010_RS21025

119. isoheptadecanoyl-glycerol-3-phosphate O-acyltransferase, EC 2.3.1.15
   Glycerol 3-phosphate + fa11coa, Iso-C17:0 CoA Isoheptadecanoyl-CoA → 1-isoheptadecanoyl-sn-glycerol 3-phosphate (15-methyl-hexadecanoyl, iso-C17) + Coenzyme A  (cytosol)
   Genes: BTHUR0010_RS18545 and BTHUR0010_RS17485

120. isoheptadecanoyl-1-acylglycerol-3-phosphate O-acyltransferase, EC 2.3.1.51
   1-isoheptadecanoyl-sn-glycerol 3-phosphate (15-methyl-hexadecanoyl, iso-C17) + fa11coa, Iso-C17:0 CoA Isoheptadecanoyl-CoA → Coenzyme A + 1,2-diisoheptadecanoyl-sn-glycerol 3-phosphate (15-methyl-hexadecanoyl, iso-C17)  (cytosol)
   Genes: BTHUR0010_RS01035 or BTHUR0010_RS10650

121. isoheptadecanoyl-phosphatidate cytidylyltransferase, EC 2.7.7.41
   CTP + proton + 1,2-diisoheptadecanoyl-sn-glycerol 3-phosphate (15-methyl-hexadecanoyl, iso-C17) → CDP-1,2-diisoheptadecanoylglycerol (15-methyl-hexadecanoyl, iso-C17) + Diphosphate  (cytosol)
   Genes: BTHUR0010_RS18390

122. isoheptadecanoyl-CDPdiacylglycerolsn-glycerol-3-phosphate 3-phosphatidyltransferase, EC 2.7.8.5
   CDP-1,2-diisoheptadecanoylglycerol (15-methyl-hexadecanoyl, iso-C17) + Glycerol 3-phosphate → CMP + proton + Phosphatidylglycerophosphate (15-methyl-hexadecanoyl, iso-C17)  (cytosol)
   Genes: BTHUR0010_RS18190

123. isoheptadecanoyl-Phosphatidylglycerophosphate phosphohydrolase, EC 3.1.3.27
   Water + Phosphatidylglycerophosphate (15-methyl-hexadecanoyl, iso-C17) → Phosphatidylglycerol (15-methyl-hexadecanoyl, iso-C17) + hydrogenphosphate  (cytosol)
   Genes: BTHUR0010_RS06135 or BTHUR0010_RS10985 or BTHUR0010_RS23200

124. isoheptadecanoyl-CDPdiacylglycerol-serine O-phosphatidyltransferase, EC 2.7.8.8
   CDP-1,2-diisoheptadecanoylglycerol (15-methyl-hexadecanoyl, iso-C17) + L-serine → CMP + proton + Phosphatidylserine (15-methyl-hexadecanoyl, iso-C17)  (cytosol)
   Genes: BTHUR0010_RS04570 or BTHUR0010_RS06785

125. isoheptadecanoyl-phosphatidylserine decarboxylase, EC 4.1.1.65
   proton + Phosphatidylserine (15-methyl-hexadecanoyl, iso-C17) → Carbon dioxide + Phosphatidylethanolamine (15-methyl-hexadecanoyl, iso-C17)  (cytosol)
   Genes: BTHUR0010_RS21025

126. isoheptadecanoyl-phosphatidic acid phosphatase, EC 3.1.3.4
   Water + 1,2-diisoheptadecanoyl-sn-glycerol 3-phosphate (15-methyl-hexadecanoyl, iso-C17) → 1,2-Diisoheptadecanoyl-sn-glycerol + hydrogenphosphate  (cytosol)

127. isoheptadecanoyl-Diacylglycerol kinase, EC 2.7.1.107
   1,2-Diisoheptadecanoyl-sn-glycerol + ATP → ADP + proton + 1,2-diisoheptadecanoyl-sn-glycerol 3-phosphate (15-methyl-hexadecanoyl, iso-C17)  (cytosol)
   Genes: BTHUR0010_RS20835

128. glycerol-3-phosphate cytidylyltransferase, EC 2.7.7.39
   CTP + Glycerol 3-phosphate + proton → CDPglycerol + Diphosphate  (cytosol)

129. Glycerol-3-Phosphate Dehydrogenase (NAD), EC 1.1.1.94
   Glycerol 3-phosphate + Nicotinamide adenine dinucleotide ⇌ Dihydroxyacetone phosphate + proton + Nicotinamide adenine dinucleotide - reduced  (cytosol)
   Genes: BTHUR0010_RS07240

130. Alkaline Phosphatase, EC 3.1.3.1
   Dihydroxyacetone phosphate + Water → glycerone + hydrogenphosphate  (cytosol)
   Genes: BTHUR0010_RS14300 or BTHUR0010_RS21065

131. dihydroxyacetone kinase, EC 2.7.1.29
   ATP + glycerone → ADP + Dihydroxyacetone phosphate + proton  (cytosol)
   Genes: BTHUR0010_RS31720

132. glycerol-3-phosphate dehydrogenase (NADP), EC 1.1.1.94
   Glycerol 3-phosphate + Nicotinamide adenine dinucleotide phosphate → Dihydroxyacetone phosphate + proton + Nicotinamide adenine dinucleotide phosphate - reduced  (cytosol)
   Genes: BTHUR0010_RS07240

133. glycerol-3-phosphate dehydrogenase (ubiquinone-8), EC 1.1.99.5
   Glycerol 3-phosphate + Ubiquinone-8 → Dihydroxyacetone phosphate + Ubiquinol-8  (cytosol)
   Genes: BTHUR0010_RS04880

134. glycerol-3-phosphate dehydrogenase (menaquinone-8), EC 1.1.99.5
   Glycerol 3-phosphate + Menaquinone 8 → Dihydroxyacetone phosphate + Menaquinol 8  (cytosol)
   Genes: BTHUR0010_RS04880

135. glycerol-3-phosphate dehydrogenase (demethylmenaquinone-8), EC 1.1.99.5
   2-Demethylmenaquinone 8 + Glycerol 3-phosphate → 2-Demethylmenaquinol 8 + Dihydroxyacetone phosphate  (cytosol)
   Genes: BTHUR0010_RS04880

136. glycerol 3 phosphate dehydrogenase FAD irreversible
   Flavin adenine dinucleotide oxidized + Glycerol 3-phosphate → Dihydroxyacetone phosphate + Flavin adenine dinucleotide reduced  (cytosol)
   Genes: BTHUR0010_RS04880

137. Phosphatidylserine syntase (n-C14:0), EC 2.7.8.8
   CDP-1,2-ditetradecanoylglycerol + L-serine → CMP + proton + phosphatidylserine (ditetradecanoyl, n-C14:0)  (cytosol)
   Genes: BTHUR0010_RS06785 or BTHUR0010_RS04570

138. Phosphatidylserine decarboxylase (n-C14:0), EC 4.1.1.65
   proton + phosphatidylserine (ditetradecanoyl, n-C14:0) → Carbon dioxide + phosphatidylethanolamine (ditetradecanoyl, n-C14:0)  (cytosol)
   Genes: BTHUR0010_RS21025

139. anteisopentadecanoyl-UDP-glucosyltransferase (monoglucosyl)
   1,2-Dianteisopentadecanoyl-sn-glycerol + UDPglucose ⇌ proton + Monoglucosyl-1,2 dianteisopentadecanoylglycerol + UDP  (cytosol)
   Genes: BTHUR0010_RS02340

140. anteisopentadecanoyl-UDP-glucosyltransferase (diglucosyl)
   Monoglucosyl-1,2 dianteisopentadecanoylglycerol + UDPglucose ⇌ Diglucosyl-1,2 dianteisopentadecanoylglycerol + proton + UDP  (cytosol)
   Genes: BTHUR0010_RS02340

141. 6-carboxyhexanoate-CoA ligase, EC 6.2.1.14
   ATP + Coenzyme A + Pimelate → AMP + Pimeloyl-CoA + Diphosphate  (cytosol)

142. diacylglycerol kinase (n-C12:0), EC 2.7.1.107
   1,2-Diacyl-sn-glycerol (didodecanoyl, n-C12:0) + ATP → ADP + proton + 1,2-didodecanoyl-sn-glycerol 3-phosphate  (cytosol)
   Genes: BTHUR0010_RS20835

143. diacylglycerol kinase (n-C14:0), EC 2.7.1.107
   1,2-Diacyl-sn-glycerol (ditetradecanoyl, n-C14:0) + ATP → ADP + proton + 1,2-ditetradecanoyl-sn-glycerol 3-phosphate  (cytosol)
   Genes: BTHUR0010_RS20835

144. diacylglycerol kinase (n-C14:1), EC 2.7.1.107
   1,2-Diacyl-sn-glycerol (ditetradec-7-enoyl, n-C14:1) + ATP → ADP + proton + 1,2-ditetradec-7-enoyl-sn-glycerol 3-phosphate  (cytosol)
   Genes: BTHUR0010_RS20835

145. diacylglycerol kinase (n-C16:0), EC 2.7.1.107
   1,2-Diacyl-sn-glycerol (dihexadecanoyl, n-C16:0) + ATP → ADP + proton + 1,2-dihexadecanoyl-sn-glycerol 3-phosphate  (cytosol)
   Genes: BTHUR0010_RS20835

146. diacylglycerol kinase (n-C16:1), EC 2.7.1.107
   1,2-Diacyl-sn-glycerol (dihexadec-9-enoyl, n-C16:1) + ATP → ADP + proton + 1,2-dihexadec-9-enoyl-sn-glycerol 3-phosphate  (cytosol)
   Genes: BTHUR0010_RS20835

147. diacylglycerol kinase (n-C18:0), EC 2.7.1.107
   1,2-Diacyl-sn-glycerol (dioctadecanoyl, n-C18:0) + ATP → ADP + proton + 1,2-dioctadecanoyl-sn-glycerol 3-phosphate  (cytosol)
   Genes: BTHUR0010_RS20835

148. diacylglycerol kinase (n-C18:1), EC 2.7.1.107
   1,2-Diacyl-sn-glycerol (dioctadec-11-enoyl, n-C18:1) + ATP → ADP + proton + 1,2-dioctadec-11-enoyl-sn-glycerol 3-phosphate  (cytosol)
   Genes: BTHUR0010_RS20835

149. Glycerophosphodiester Phosphodiesterase (Glycerophosphocholine), EC 3.1.4.2, 3.1.4.46
   sn-Glycero-3-phosphocholine + Water → Choline + Glycerol 3-phosphate + proton  (cytosol)
   Genes: (BTHUR0010_RS03255 or BTHUR0010_RS30960 or BTHUR0010_RS26335 or BTHUR0010_RS20175) or (BTHUR0010_RS12735 or BTHUR0010_RS16635)

150. anteisopentadecanoyl-Diacylglycerol kinase, EC 2.7.1.107
   1,2-Dianteisopentadecanoyl-sn-glycerol + ATP → ADP + proton + 1,2-dianteisopentadecanoyl-sn-glycerol 3-phosphate (12-methyl-tetradecanoyl, anteiso-C15)  (cytosol)
   Genes: BTHUR0010_RS20835

151. isohexadecanoyl-Diacylglycerol kinase, EC 2.7.1.107
   1,2-Diisohexadecanoyl-sn-glycerol + ATP → ADP + proton + 1,2-diisohexadecanoyl-sn-glycerol 3-phosphate (14-methyl-pentadecanoyl, iso-C16)  (cytosol)
   Genes: BTHUR0010_RS20835

152. isopentadecanoyl-Diacylglycerol kinase, EC 2.7.1.107
   1,2-Diisopentadecanoyl-sn-glycerol + ATP → ADP + proton + 1,2-diisopentadecanoyl-sn-glycerol 3-phosphate (13-methyl-tetradecanoyl, iso-C15)  (cytosol)
   Genes: BTHUR0010_RS20835

153. isotetradecanoyl-Diacylglycerol kinase, EC 2.7.1.107
   1,2-Diisotetradecanoyl-sn-glycerol + ATP → ADP + proton + 1,2-diisotetradecanoyl-sn-glycerol 3-phosphate (12-methyl-tridecanoyl, iso-C14)  (cytosol)
   Genes: BTHUR0010_RS20835

154. Lysophospholipase L1 (2-acylglycerophosphoethanolamine, n-C12:0), EC 3.1.1.5
   1-Acyl-sn-glycero-3-phosphoethanolamine (n-C12:0) + Water → laurate + sn-Glycero-3-phosphoethanolamine + proton  (cytosol)
   Genes: BTHUR0010_RS23190 or BTHUR0010_RS08555

155. Glycerophosphodiester phosphodiesterase (Glycerophosphoethanolamine), EC 3.1.4.46
   sn-Glycero-3-phosphoethanolamine + Water → Ethanolamine + Glycerol 3-phosphate + proton  (cytosol)
   Genes: (BTHUR0010_RS26335 or BTHUR0010_RS20175 or BTHUR0010_RS30960 or BTHUR0010_RS03255) or (BTHUR0010_RS12735 or BTHUR0010_RS16635)

156. Lysophospholipase L1 (2-acylglycerophosphoethanolamine, n-C14:0), EC 3.1.1.5
   1-Acyl-sn-glycero-3-phosphoethanolamine (n-C14:0) + Water → sn-Glycero-3-phosphoethanolamine + proton + tetradecanoate (n-C14:0)  (cytosol)
   Genes: BTHUR0010_RS08555 or BTHUR0010_RS23190

157. Lysophospholipase L1 (2-acylglycerophosphoethanolamine, n-C14:1), EC 3.1.1.5
   1-Acyl-sn-glycero-3-phosphoethanolamine (n-C14:1) + Water → sn-Glycero-3-phosphoethanolamine + proton + tetradecenoate (n-C14:1)  (cytosol)
   Genes: BTHUR0010_RS23190 or BTHUR0010_RS08555

158. Lysophospholipase L1 (2-acylglycerophosphoethanolamine, n-C16:0), EC 3.1.1.5
   1-Acyl-sn-glycero-3-phosphoethanolamine (n-C16:0) + Water → sn-Glycero-3-phosphoethanolamine + proton + Hexadecanoate (n-C16:0)  (cytosol)
   Genes: BTHUR0010_RS23190 or BTHUR0010_RS08555

159. Lysophospholipase L1 (2-acylglycerophosphoethanolamine, n-C16:1), EC 3.1.1.5
   1-Acyl-sn-glycero-3-phosphoethanolamine (n-C16:1) + Water → sn-Glycero-3-phosphoethanolamine + proton + Hexadecenoate (n-C16:1)  (cytosol)
   Genes: BTHUR0010_RS08555 or BTHUR0010_RS23190

160. Lysophospholipase L1 (2-acylglycerophosphoethanolamine, n-C18:0), EC 3.1.1.5
   1-Acyl-sn-glycero-3-phosphoethanolamine (n-C18:0) + Water → sn-Glycero-3-phosphoethanolamine + proton + octadecanoate (n-C18:0)  (cytosol)
   Genes: BTHUR0010_RS08555 or BTHUR0010_RS23190

161. Lysophospholipase L1 (2-acylglycerophosphoethanolamine, n-C18:1), EC 3.1.1.5
   1-Acyl-sn-glycero-3-phosphoethanolamine (n-C18:1) + Water → sn-Glycero-3-phosphoethanolamine + proton + octadecenoate (n-C18:1)  (cytosol)
   Genes: BTHUR0010_RS08555 or BTHUR0010_RS23190

162. Lysophospholipase L1 (2-acylglycerophosphoglycerol, n-C12:0), EC 3.1.1.5
   1-Acyl-sn-glycero-3-phosphoglycerol (n-C12:0) + Water → laurate + Glycerophosphoglycerol + proton  (cytosol)
   Genes: BTHUR0010_RS08555 or BTHUR0010_RS23190

163. Glycerophosphodiester phosphodiesterase (Glycerophosphoglycerol), EC 3.1.4.46
   Glycerophosphoglycerol + Water → Glycerol 3-phosphate + Glycerol + proton  (cytosol)
   Genes: (BTHUR0010_RS26335 or BTHUR0010_RS20175 or BTHUR0010_RS30960 or BTHUR0010_RS03255) or (BTHUR0010_RS12735 or BTHUR0010_RS16635)

164. Lysophospholipase L1 (2-acylglycerophosphoglycerol, n-C14:0), EC 3.1.1.5
   1-Acyl-sn-glycero-3-phosphoglycerol (n-C14:0) + Water → Glycerophosphoglycerol + proton + tetradecanoate (n-C14:0)  (cytosol)
   Genes: BTHUR0010_RS08555 or BTHUR0010_RS23190

165. Lysophospholipase L1 (2-acylglycerophosphoglycerol, n-C14:1), EC 3.1.1.5
   1-Acyl-sn-glycero-3-phosphoglycerol (n-C14:1) + Water → Glycerophosphoglycerol + proton + tetradecenoate (n-C14:1)  (cytosol)
   Genes: BTHUR0010_RS23190 or BTHUR0010_RS08555

166. Lysophospholipase L1 (2-acylglycerophosphoglycerol, n-C16:0), EC 3.1.1.5
   1-Acyl-sn-glycero-3-phosphoglycerol (n-C16:0) + Water → Glycerophosphoglycerol + proton + Hexadecanoate (n-C16:0)  (cytosol)
   Genes: BTHUR0010_RS23190 or BTHUR0010_RS08555

167. Lysophospholipase L1 (2-acylglycerophosphoglycerol, n-C16:1), EC 3.1.1.5
   1-Acyl-sn-glycero-3-phosphoglycerol (n-C16:1) + Water → Glycerophosphoglycerol + proton + Hexadecenoate (n-C16:1)  (cytosol)
   Genes: BTHUR0010_RS23190 or BTHUR0010_RS08555

168. Lysophospholipase L1 (2-acylglycerophosphoglycerol, n-C18:0), EC 3.1.1.5
   1-Acyl-sn-glycero-3-phosphoglycerol (n-C18:0) + Water → Glycerophosphoglycerol + proton + octadecanoate (n-C18:0)  (cytosol)
   Genes: BTHUR0010_RS08555 or BTHUR0010_RS23190

169. Lysophospholipase L1 (2-acylglycerophosphoglycerol, n-C18:1), EC 3.1.1.5
   1-Acyl-sn-glycero-3-phosphoglycerol (n-C18:1) + Water → Glycerophosphoglycerol + proton + octadecenoate (n-C18:1)  (cytosol)
   Genes: BTHUR0010_RS08555 or BTHUR0010_RS23190

170. Lysophospholipase L2 (2-acylglycerophosphotidate, n-C12:0), EC 3.1.1.5
   2-dodecanoyl-sn-glycerol 3-phosphate + Water → laurate + Glycerol 3-phosphate + 2 proton  (cytosol)
   Genes: BTHUR0010_RS08555 or BTHUR0010_RS23190

171. Lysophospholipase L2 (2-acylglycerophosphotidate, n-C14:0), EC 3.1.1.5
   2-tetradecanoyl-sn-glycerol 3-phosphate + Water → Glycerol 3-phosphate + 2 proton + tetradecanoate (n-C14:0)  (cytosol)
   Genes: BTHUR0010_RS08555 or BTHUR0010_RS23190

172. Lysophospholipase L2 (2-acylglycerophosphotidate, n-C14:1), EC 3.1.1.5
   2-tetradec-7-enoyl-sn-glycerol 3-phosphate + Water → Glycerol 3-phosphate + 2 proton + tetradecenoate (n-C14:1)  (cytosol)
   Genes: BTHUR0010_RS23190 or BTHUR0010_RS08555

173. Lysophospholipase L2 (2-acylglycerophosphotidate, n-C16:0), EC 3.1.1.5
   2-hexadecanoyl-sn-glycerol 3-phosphate + Water → Glycerol 3-phosphate + 2 proton + Hexadecanoate (n-C16:0)  (cytosol)
   Genes: BTHUR0010_RS23190 or BTHUR0010_RS08555

174. Lysophospholipase L2 (2-acylglycerophosphotidate, n-C16:1), EC 3.1.1.5
   2-hexadec-9-enoyl-sn-glycerol 3-phosphate + Water → Glycerol 3-phosphate + 2 proton + Hexadecenoate (n-C16:1)  (cytosol)
   Genes: BTHUR0010_RS08555 or BTHUR0010_RS23190

175. Lysophospholipase L2 (2-acylglycerophosphotidate, n-C18:0), EC 3.1.1.5
   2-octadecanoyl-sn-glycerol 3-phosphate + Water → Glycerol 3-phosphate + 2 proton + octadecanoate (n-C18:0)  (cytosol)
   Genes: BTHUR0010_RS23190 or BTHUR0010_RS08555

176. Lysophospholipase L2 (2-acylglycerophosphotidate, n-C18:1), EC 3.1.1.5
   2-octadec-11-enoyl-sn-glycerol 3-phosphate + Water → Glycerol 3-phosphate + 2 proton + octadecenoate (n-C18:1)  (cytosol)
   Genes: BTHUR0010_RS23190 or BTHUR0010_RS08555

177. Lysophospholipase L2 (2-acylglycerophosphoethanolamine, n-C12:0), EC 3.1.1.5
   2-Acyl-sn-glycero-3-phosphoethanolamine (n-C12:0) + Water → laurate + sn-Glycero-3-phosphoethanolamine + proton  (cytosol)
   Genes: BTHUR0010_RS23190 or BTHUR0010_RS08555

178. Lysophospholipase L2 (2-acylglycerophosphoethanolamine, n-C14:0), EC 3.1.1.5
   2-Acyl-sn-glycero-3-phosphoethanolamine (n-C14:0) + Water → sn-Glycero-3-phosphoethanolamine + proton + tetradecanoate (n-C14:0)  (cytosol)
   Genes: BTHUR0010_RS23190 or BTHUR0010_RS08555

179. Lysophospholipase L2 (2-acylglycerophosphoethanolamine, n-C14:1), EC 3.1.1.5
   2-Acyl-sn-glycero-3-phosphoethanolamine (n-C14:1) + Water → sn-Glycero-3-phosphoethanolamine + proton + tetradecenoate (n-C14:1)  (cytosol)
   Genes: BTHUR0010_RS23190 or BTHUR0010_RS08555

180. Lysophospholipase L2 (2-acylglycerophosphoethanolamine, n-C16:0), EC 3.1.1.5
   2-Acyl-sn-glycero-3-phosphoethanolamine (n-C16:0) + Water → sn-Glycero-3-phosphoethanolamine + proton + Hexadecanoate (n-C16:0)  (cytosol)
   Genes: BTHUR0010_RS08555 or BTHUR0010_RS23190

181. Lysophospholipase L2 (2-acylglycerophosphoethanolamine, n-C16:1), EC 3.1.1.5
   2-Acyl-sn-glycero-3-phosphoethanolamine (n-C16:1) + Water → sn-Glycero-3-phosphoethanolamine + proton + Hexadecenoate (n-C16:1)  (cytosol)
   Genes: BTHUR0010_RS23190 or BTHUR0010_RS08555

182. Lysophospholipase L2 (2-acylglycerophosphoethanolamine, n-C18:0), EC 3.1.1.5
   2-Acyl-sn-glycero-3-phosphoethanolamine (n-C18:0) + Water → sn-Glycero-3-phosphoethanolamine + proton + octadecanoate (n-C18:0)  (cytosol)
   Genes: BTHUR0010_RS08555 or BTHUR0010_RS23190

183. Lysophospholipase L2 (2-acylglycerophosphoethanolamine, n-C18:1), EC 3.1.1.5
   2-Acyl-sn-glycero-3-phosphoethanolamine (n-C18:1) + Water → sn-Glycero-3-phosphoethanolamine + proton + octadecenoate (n-C18:1)  (cytosol)
   Genes: BTHUR0010_RS23190 or BTHUR0010_RS08555

184. Lysophospholipase L2 (2-acylglycerophosphoglycerol, n-C12:0), EC 3.1.1.5
   2-Acyl-sn-glycero-3-phosphoglycerol (n-C12:0) + Water → laurate + Glycerophosphoglycerol + proton  (cytosol)
   Genes: BTHUR0010_RS08555 or BTHUR0010_RS23190

185. Lysophospholipase L2 (2-acylglycerophosphoglycerol, n-C14:0), EC 3.1.1.5
   2-Acyl-sn-glycero-3-phosphoglycerol (n-C14:0) + Water → Glycerophosphoglycerol + proton + tetradecanoate (n-C14:0)  (cytosol)
   Genes: BTHUR0010_RS23190 or BTHUR0010_RS08555

186. Lysophospholipase L2 (2-acylglycerophosphoglycerol, n-C14:1), EC 3.1.1.5
   2-Acyl-sn-glycero-3-phosphoglycerol (n-C14:1) + Water → Glycerophosphoglycerol + proton + tetradecenoate (n-C14:1)  (cytosol)
   Genes: BTHUR0010_RS08555 or BTHUR0010_RS23190

187. Lysophospholipase L2 (2-acylglycerophosphoglycerol, n-C16:0), EC 3.1.1.5
   2-Acyl-sn-glycero-3-phosphoglycerol (n-C16:0) + Water → Glycerophosphoglycerol + proton + Hexadecanoate (n-C16:0)  (cytosol)
   Genes: BTHUR0010_RS08555 or BTHUR0010_RS23190

188. Lysophospholipase L2 (2-acylglycerophosphoglycerol, n-C16:1), EC 3.1.1.5
   2-Acyl-sn-glycero-3-phosphoglycerol (n-C16:1) + Water → Glycerophosphoglycerol + proton + Hexadecenoate (n-C16:1)  (cytosol)
   Genes: BTHUR0010_RS08555 or BTHUR0010_RS23190

189. Lysophospholipase L2 (2-acylglycerophosphoglycerol, n-C18:0), EC 3.1.1.5
   2-Acyl-sn-glycero-3-phosphoglycerol (n-C18:0) + Water → Glycerophosphoglycerol + proton + octadecanoate (n-C18:0)  (cytosol)
   Genes: BTHUR0010_RS23190 or BTHUR0010_RS08555

190. Lysophospholipase L2 (2-acylglycerophosphoglycerol, n-C18:1), EC 3.1.1.5
   2-Acyl-sn-glycero-3-phosphoglycerol (n-C18:1) + Water → Glycerophosphoglycerol + proton + octadecenoate (n-C18:1)  (cytosol)
   Genes: BTHUR0010_RS08555 or BTHUR0010_RS23190

Subsystem: Glycerophospholipid metabolism